Cardiolipin Biosynthesis CL(i-12:0/i-17:0/a-25:0/i-18:0) (SMP0052780, PW053688)

Organism: Homo sapiens
Category: Disease

Steps:
1. NADH + Dihydroxyacetone phosphate + Hydrogen Ion => NAD + Glycerol 3-phosphate; enzyme: Glycerol-3-phosphate dehydrogenase [NAD(+)], cytoplasmic (GPD1)
2. Isododecanoyl-CoA + Glycerol 3-phosphate => Coenzyme A + LPA(i-12:0/0:0); enzyme: Glycerol-3-phosphate acyltransferase 1, mitochondrial (GPAM)
3. LPA(i-12:0/0:0) + Isoheptadecanoyl-CoA => Coenzyme A + PA(i-12:0/i-17:0); enzyme: 1-acyl-sn-glycerol-3-phosphate acyltransferase epsilon (AGPAT5)
4. Cytidine triphosphate + PA(i-12:0/i-17:0) => CDP-DG(i-12:0/i-17:0) + Pyrophosphate; enzyme: Phosphatidate cytidylyltransferase 2 (CDS2); EC 2.7.7.41
5. CDP-DG(i-12:0/i-17:0) + Glycerol 3-phosphate => Cytidine monophosphate + PGP(i-12:0/i-17:0); enzyme: CDP-diacylglycerol--glycerol-3-phosphate 3-phosphatidyltransferase, mitochondrial (PGS1); EC 2.7.8.5
6. PGP(i-12:0/i-17:0) + Water => PG(i-12:0/i-17:0) + Phosphate; enzyme: Phosphatidylglycerophosphatase and protein-tyrosine phosphatase 1 (PTPMT1)
7. PG(i-12:0/i-17:0) + CDP-DG(a-25:0/i-18:0) => Cytidine monophosphate + CL(i-12:0/i-17:0/a-25:0/i-18:0); enzyme: Cardiolipin synthase (CRLS1)

Linked pathways:
Glycolysis via Dihydroxyacetone phosphate

Proteins:
Phosphatidate cytidylyltransferase 2 (CDS2, O95674); Cardiolipin synthase (CRLS1, Q9UJA2); CDP-diacylglycerol--glycerol-3-phosphate 3-phosphatidyltransferase, mitochondrial (PGS1, Q32NB8); Glycerol-3-phosphate acyltransferase 1, mitochondrial (GPAM, Q9HCL2); Glycerol-3-phosphate dehydrogenase [NAD(+)], cytoplasmic (GPD1, P21695); Phosphatidylglycerophosphatase and protein-tyrosine phosphatase 1 (PTPMT1, Q8WUK0); 1-acyl-sn-glycerol-3-phosphate acyltransferase epsilon (AGPAT5, Q9NUQ2)

Metabolites:
CDP-DG(a-25:0/i-18:0); CDP-DG(i-12:0/i-17:0); CL(i-12:0/i-17:0/a-25:0/i-18:0); Coenzyme A; Cytidine monophosphate; Cytidine triphosphate; Dihydroxyacetone phosphate; Glycerol 3-phosphate; Hydrogen Ion; Isododecanoyl-CoA; Isoheptadecanoyl-CoA; LPA(i-12:0/0:0); NAD; NADH; PA(i-12:0/i-17:0); PG(i-12:0/i-17:0); PGP(i-12:0/i-17:0); Phosphate; Pyrophosphate; Water

Description:
Cardiolipin (CL) is an important component of the inner mitochondrial membrane where it constitutes about 20% of the total lipid composition. It is essential for the optimal function of numerous enzymes that are involved in mitochondrial energy metabolism. (Wikipedia) Cardiolipin biosynthesis occurs mainly in the mitochondria, but there also exists an alternative synthesis route for CDP-diacylglycerol that takes place in the endoplasmic reticulum. This second route may supplement this pathway. All membrane-localized enzymes are coloured dark green in the image. First, dihydroxyacetone phosphate (or glycerone phosphate) from glycolysis is used by the cytosolic enzyme glycerol-3-phosphate dehydrogenase [NAD(+)] to synthesize sn-glycerol 3-phosphate. Second, the mitochondrial outer membrane enzyme glycerol-3-phosphate acyltransferase esterifies an acyl-group to the sn-1 position of sn-glycerol 3-phosphate to form 1-acyl-sn-glycerol 3-phosphate (lysophosphatidic acid or LPA). Third, the enzyme 1-acyl-sn-glycerol-3-phosphate acyltransferase converts LPA into phosphatidic acid (PA or 1,2-diacyl-sn-glycerol 3-phosphate) by esterifying an acyl-group to the sn-2 position of the glycerol backbone. PA is then transferred to the inner mitochondrial membrane to continue cardiolipin synthesis. Fourth, magnesium-dependent phosphatidate cytidylyltransferase catalyzes the conversion of PA into CDP-diacylglycerol. Fifth, CDP-diacylglycerol--glycerol-3-phosphate 3-phosphatidyltransferase synthesizes phosphatidylglycerophosphate (PGP). Sixth, phosphatidylglycerophosphatase and protein-tyrosine phosphatase dephosphorylates PGP to form phosphatidylglycerol (PG). Last, cardiolipin synthase catalyzes the synthesis of cardiolipin by transferring a phosphatidyl group from a second CDP-diacylglycerol to PG. It requires a divalent metal cation cofactor. Newly synthesized cardiolipins undergo remodeling, a process carried out by the enzyme tafazzin. A mutated tafazzin gene disrupts this post-synthetic remodeling and causes Barth syndrome (BTHS), an X-linked human disease (PMID: 16973164). BTHS patients seem to lack acyl specificity and consequently, many potential cardiolipin species can exist (PMID: 16226238).

References:
PMID 16678169, PMID 21173190, PMID 22409430, PMID 18238778, PMID 16460752, PMID 24549054, PMID 7772607, PMID 14702039, PMID 17974005